Path2Models BMID000000142749: Thiamine metabolism
Organism: Aciduliprofundum sp. (strain MAR08-339)
7 reactions and 6 genes.
The model assigns no subsystems; reactions are grouped by the KEGG pathway of their KEGG reaction, so a group may be only a fragment of its pathway. Arrows are two-way because the pipeline did not curate directions.

1. R07461
   [Enzyme]-S-sulfanylcysteine + C15813 <-> C15814  (intracellular)
   Genes: thiI [AciM339_1437]
   KEGG R07461

2. ATP:4-amino-2-methyl-5-phosphomethylpyrimidine phosphotransferase, EC 2.7.4.7
   2-Methyl-4-amino-5-hydroxymethylpyrimidine diphosphate + ADP <-> ATP + 4-amino-2-methyl-5-phosphonatomethylpyrimidine(2-)  (intracellular)
   Genes: ACIM339_RS06150 [AciM339_1263]
   KEGG R04509

3. ATP:4-amino-5-hydroxymethyl-2-methylpyrimidine 5-phosphotransferase, EC 2.7.1.49
   H(+) + ADP + 4-amino-2-methyl-5-phosphonatomethylpyrimidine(2-) <-> ATP + 4-amino-5-hydroxymethyl-2-methylpyrimidine  (intracellular)
   Genes: ACIM339_RS06150 [AciM339_1263]
   KEGG R03471

4. R03472
   4-amino-5-hydroxymethyl-2-methylpyrimidine <-> 5-amino-1-(5-phosphonato-D-ribosyl)imidazol-3-ium  (intracellular)
   Genes: thiC [AciM339_0288]
   KEGG R03472

5. 2-methyl-4-amino-5-hydroxymethylpyrimidine-diphosphate:4-methyl-5-(2-phosphoethyl)-thiazole 2-methyl-4-aminopyridine-5-methenyltransferase, EC 2.5.1.3
   H(+) + 2-Methyl-4-amino-5-hydroxymethylpyrimidine diphosphate + 4-methyl-5-(2-phosphonatooxyethyl)thiazole(2-) <-> diphosphate(3-) + thiamine(1+) monophosphate(2-)  (intracellular)
   Genes: thiE [AciM339_0939]
   KEGG R03223

6. Thiamin diphosphate phosphohydrolase, EC 3.6.1.15
   H2O + Thiamine diphosphate <-> H(+) + thiamine(1+) monophosphate(2-) + phosphate  (intracellular)
   Genes: ACIM339_RS03720 [AciM339_0768] or ACIM339_RS05095 [AciM339_1050]
   KEGG R00615

7. ATP:thiamin-phosphate phosphotransferase, EC 2.7.4.16
   ATP + thiamine(1+) monophosphate(2-) <-> ADP + Thiamine diphosphate  (intracellular)
   Genes: ACIM339_RS05095 [AciM339_1050] or ACIM339_RS03720 [AciM339_0768]
   KEGG R00617

Genes: ACIM339_RS03720, ACIM339_RS05095, thiI, thiC, ACIM339_RS06150, thiE